One subsystem of Generated by homology with MetaCyc database (JunGeng/Microbiota-D3), a genome-scale metabolic model of Streptococcus equinus: 5 reactions and 7 genes.

1. FAD synthetase;FMN adenylyltransferase, EC 2.7.7.2
   ATP + FMN + H+ → FAD + diphosphate  (system)
   Genes: WP_045797888.1

2. 3,4-dihydroxy-2-butanone-4-phosphate synthase;3,4-dihydroxy-2-butanone 4-phosphate synthase;3,4 dihydroxy-2-butanone-4-phosphate synthase, EC 4.1.99.12
   D-ribulose 5-phosphate → 1-deoxy-L-glycero-tetrulose 4-phosphate + formate + H+  (system)
   Genes: WP_045798098.1

3. 6,7-dimethyl-8-ribityllumazine synthase, EC 2.5.1.78
   5-amino-6-(D-ribitylamino)uracil + 1-deoxy-L-glycero-tetrulose 4-phosphate → 6,7-dimethyl-8-(1-D-ribityl)lumazine + H+ + phosphate + 2 H2O  (system)
   Genes: WP_045798097.1

4. riboflavine synthetase;riboflavin synthase;riboflaving synthase, EC 2.5.1.9
   2 6,7-dimethyl-8-(1-D-ribityl)lumazine + H+ → 5-amino-6-(D-ribitylamino)uracil + riboflavin  (system)
   Genes: WP_045798099.1

5. 5-amino-6-(5-phospho-D-ribitylamino)uracil phosphatase, EC 3.1.3.104
   5-amino-6-(5-phospho-D-ribitylamino)uracil + H2O → 5-amino-6-(D-ribitylamino)uracil + phosphate  (system)
   Genes: WP_021142388.1 or WP_024343738.1 or WP_045797871.1

Subsystem: flavin biosynthesis II (archaea)